One subsystem of Genome-scale metabolic model of Aspergillus oryzae (rpazuki/Organisms-Of-Interest), a genome-scale metabolic model of an organism or community that the file does not name: 28 reactions and 25 genes.

reaction | equation | compartment | EC | gene rule | PMID
Gamma-Glutamylcysteine synthetase | ATP + L-cysteine + L-glutamate => ADP + gamma-L-glutamyl-L-cysteine + phosphate | cytosol | 6.3.2.2 | AO090012000764 | -
Glutathione synthetase | ATP + gamma-L-glutamyl-L-cysteine + glycine => ADP + phosphate + glutathione | cytosol | 6.3.2.3 | AO090701000193 | -
Gamma-glutamyltranspeptidase | L-alanine + glutathione => L-gamma-glutamyl-L-alanine + L-cysteinylglycine | cytosol | 2.3.2.2 | AO090005000169 | -
Gamma-glutamylcyclotransferase | L-gamma-glutamyl-L-alanine => 5-oxo-L-proline + L-alanine | cytosol | 2.3.2.4 | - | -
5-oxo-L-prolinase | 5-oxo-L-proline + ATP + 2 H2O => ADP + L-glutamate + phosphate | cytosol | 3.5.2.9 | AO090103000443 | -
5-oxo-L-prolinase | 5-oxo-L-proline + ATP + 2 H2O => ADP + L-glutamate + phosphate | cytosol | 3.5.2.9 | AO090103000420 | -
5-oxo-L-prolinase | 5-oxo-L-proline + ATP + 2 H2O => ADP + L-glutamate + phosphate | cytosol | 3.5.2.9 | AO090005000015 | -
5-oxo-L-prolinase | 5-oxo-L-proline + ATP + 2 H2O => ADP + L-glutamate + phosphate | cytosol | 3.5.2.9 | AO090005000956 | -
Gamma-glutamyltranspeptidase | L-alanine + glutathione => L-gamma-glutamyl-L-alanine + L-cysteinylglycine | cytosol | 2.3.2.2 | AO090009000211 | -
Cysteinylglycinase aminopeptidase | L-cysteinylglycine + H2O => L-cysteine + glycine | cytosol | 3.4.11.2 | - | -
Glutathione synthetase | ATP + gamma-L-glutamyl-L-cysteine + glycine => ADP + phosphate + glutathione | cytosol | 6.3.2.3 | AO090138000051 | -
Gamma-glutamyltranspeptidase | L-alanine + glutathione => L-gamma-glutamyl-L-alanine + L-cysteinylglycine | cytosol | 2.3.2.2 | AO090023000537 | -
Gamma-glutamyltranspeptidase | L-alanine + glutathione => L-gamma-glutamyl-L-alanine + L-cysteinylglycine | cytosol | 2.3.2.2 | AO090113000029 | -
Glutathione peroxidase | hydrogen peroxide + 2 glutathione => 2 H2O + oxidized glutathione | cytosol | 1.11.1.9 | AO090005000739 | -
Glutathione reductase | NADPH + oxidized glutathione => 2 glutathione + NADP(+) | cytosol | 1.6.4.2 | AO090005001092 | -
Glutathione S-transferase | glutathione + RX => HX + oxidized glutathione | cytosol | 2.5.1.18 | AO090003000631 | -
Glutathione reductase | NADPH + oxidized glutathione => 2 glutathione + NADP(+) | cytosol | 1.8.1.7 | AO090005001092 | -
Glutathione S-transferase | glutathione + RX => HX + oxidized glutathione | cytosol | 2.5.1.18 | AO090005000973 | -
Glutathione S-transferase | glutathione + RX => HX + oxidized glutathione | cytosol | 2.5.1.18 | AO090103000149 | -
Glutathione S-transferase | glutathione + RX => HX + oxidized glutathione | cytosol | 2.5.1.18 | AO090103000485 | -
Glutathione S-transferase | glutathione + RX => HX + oxidized glutathione | cytosol | 2.5.1.18 | AO090102000005 | -
Glutathione S-transferase | glutathione + RX => HX + oxidized glutathione | cytosol | 2.5.1.18 | AO090003001039 | -
Glutathione S-transferase | glutathione + RX => HX + oxidized glutathione | cytosol | 2.5.1.18 | AO090103000134 | -
Glutathione S-transferase | glutathione + RX => HX + oxidized glutathione | cytosol | 2.5.1.18 | AO090102000478 | -
Glutathione S-transferase | glutathione + RX => HX + oxidized glutathione | cytosol | 2.5.1.18 | AO090012000378 | -
Glutathione S-transferase | glutathione + RX => HX + oxidized glutathione | cytosol | 2.5.1.18 | AO090012000112 | -
Glutathione S-transferase | glutathione + RX => HX + oxidized glutathione | cytosol | 2.5.1.18 | AO090023000353 | -
Glutathione S-transferase | glutathione + RX => HX + oxidized glutathione | cytosol | 2.5.1.18 | ZY087096 | -

Genes: AO090012000764, AO090701000193, AO090138000051, AO090005000169, AO090009000211, AO090023000537, AO090113000029, AO090103000443, AO090103000420, AO090005000015, AO090005000956, AO090005000739, AO090005001092, AO090003000631, AO090005000973, AO090103000149, AO090103000485, AO090102000005, AO090003001039, AO090103000134, AO090102000478, AO090012000378, AO090012000112, AO090023000353, ZY087096

Subsystem: Glutathione biosynthesis